# DNA replication - Dietzia sp. DQ12-45-1b
KEGG pathway did03030
Organism: Dietzia sp. DQ12-45-1b (Prokaryotes > Bacteria > Actinomycetota > Dietzia)
Projected from a reference pathway through KEGG orthologs, so not all of it need apply to this organism.
Only part of this genome's gene assignments is listed here.
Class: Genetic Information Processing > Replication and repair

A complex network of interacting proteins and enzymes is required for DNA replication. Generally, DNA replication follows a multistep enzymatic pathway. At the DNA replication fork, a DNA helicase (DnaB or MCM complex) precedes the DNA synthetic machinery and unwinds the duplex parental DNA in cooperation with the SSB or RPA. On the leading strand, replication occurs continuously in a 5 to 3 direction, whereas on the lagging strand, DNA replication occurs discontinuously by synthesis and joining of short Okazaki fragments. In prokaryotes, the leading strand replication apparatus consists of a DNA polymerase (pol III core), a sliding clamp (beta), and a clamp loader (gamma delta complex). The DNA primase (DnaG) is needed to form RNA primers. Normally, during replication of the lagging-strand DNA template, an RNA primer is removed either by an RNase H or by the 5 to 3 exonuclease activity of DNA pol I, and the DNA ligase joins the Okazaki fragments. In eukaryotes, three DNA polymerases (alpha, delta, and epsilon) have been identified. DNA primase forms a permanent complex with DNA polymerase alpha. PCNA and RFC function as a clamp and a clamp loader. FEN 1 and RNase H1 remove the RNA from the Okazaki fragments and DNA ligase I joins the DNA.

Genes
GJR88_00634: DNA polymerase III [K02342; EC 2.7.7.7]
GJR88_01944: bifunctional RNase H/acid phosphatase [K22316; EC 3.1.26.4, 3.1.3.73]
